KBase model GCF_000007085.1: D-Glutamine and D-glutamate metabolism
Organism: Caldanaerobacter subterraneus subsp. tengcongensis MB4
3 reactions and 6 genes.
The model file names no subsystems; reactions are grouped by the subsystem or pathway that their identifiers have in BiGG, VMH, KEGG or MetaCyc, so a group may be only a fragment of its pathway.

reaction | equation | compartment | EC | gene rule | PMID
rxn02286_c0: UDP-N-acetylmuramate:L-alanine ligase (ADP-forming) | ATP + L-Alanine + UDP-MurNAc => ADP + Phosphate + H+ + UDP-N-acetylmuramoyl-L-alanine | cytosol | 6.3.2.8 | TTE_RS12315 and TTE_RS03960 | -
rxn02008_c0: UDP-N-acetylmuramoyl-L-alanine:D-glutamate ligase(ADP-forming) | ATP + D-Glutamate + UDP-N-acetylmuramoyl-L-alanine => ADP + Phosphate + H+ + UDP-N-acetylmuramoyl-L-alanyl-D-glutamate | cytosol | 6.3.2.9 | TTE_RS07875 | -
rxn00193_c0: glutamate racemase | L-Glutamate <=> D-Glutamate | cytosol | 5.1.1.3 | TTE_RS01020 and TTE_RS02830 and TTE_RS05830 | -

Genes: TTE_RS12315, TTE_RS03960, TTE_RS07875, TTE_RS01020, TTE_RS02830, TTE_RS05830